Aminobenzoate degradation in Rickettsia prowazekii str. Breinl
Subsystem of 1290428.3 (emmamglass/Bacterial_Pathogens_GENRE_Database), a genome-scale metabolic model of Rickettsia prowazekii str. Breinl. It holds 3 reactions and 4 genes.
The model file names no subsystems; reactions are grouped by the subsystem or pathway that their identifiers have in BiGG, VMH, KEGG or MetaCyc, so a group may be only a fragment of its pathway.
Gene identifiers with a prefix, such as roc:HF520_08760, appear to be sequence matches in KEGG and can belong to other species.

reaction | equation | compartment | EC | gene rule | PMID
rxn27618_c: 4-Nitrophenylphosphatase | 4-Nitrophenyl phosphate + H2O ⇌ PNP + Phosphate | cytosol | 3.1.3.1, 3.1.3.2, 3.1.3.41 | roc:HF520_08760 | -
rxn03869_c: Acylamide aminohydrolase | Benzamide + H2O → Benzoate + NH3 | cytosol | 3.5.1.4 | vei:Veis_0353 or lagg:B0E33_10030 | -
rxn00921_c: 4-Hydroxybenzoate Carboxy-Lyase (Phenol-Forming) | 4-Hydroxybenzoate + H+ → Phenol + CO2 | cytosol | 4.1.1.61 | rpr:RP541 | -

Genes: roc:HF520_08760, vei:Veis_0353, lagg:B0E33_10030, rpr:RP541